AGORA2 Parabacteroides goldsteinii ERR2230163: Nucleotide salvage pathway
Organism: Parabacteroides goldsteinii ERR2230163
3 reactions and 2 genes.
Reactions are grouped by the subsystem they have in other AGORA2 strains.

- Guanine + 5-Phospho-alpha-D-ribose 1-diphosphate => GMP + Diphosphate in the cytoplasm. Guanine Phosphoribosyltransferase (EC 2.4.2.22, 2.4.2.7, 2.4.2.8), encoded by ERR2230163.contigs.RAST.CDS.1726.
- Hypoxanthine + 5-Phospho-alpha-D-ribose 1-diphosphate => IMP + Diphosphate in the cytoplasm. Hypoxanthine Phosphoribosyltransferase (Hypoxanthine) (EC 2.4.2.8), encoded by ERR2230163.contigs.RAST.CDS.1726.
- 5-Phospho-alpha-D-ribose 1-diphosphate + uracil => Diphosphate + UMP in the cytoplasm. uracil phosphoribosyltransferase (EC 2.4.2.9), encoded by unknown gene and ERR2230163.contigs.RAST.CDS.5401.

Genes: ERR2230163.contigs.RAST.CDS.1726, ERR2230163.contigs.RAST.CDS.5401